One subsystem of Staphylococcus aureus subsp. aureus N315 (4less/SysBioProject), a genome-scale metabolic model of Staphylococcus aureus subsp. aureus N315: 5 reactions and 5 genes.

- D-Glucose 6-phosphate + Nicotinamide adenine dinucleotide phosphate ⇌ 6-phospho-D-glucono-1,5-lactone + H+ + Nicotinamide adenine dinucleotide phosphate - reduced in the cytosol. Glucose 6-phosphate dehydrogenase (EC 1.1.1.363, 1.1.1.49), encoded by SA_RS07570.
- 6-Phospho-D-gluconate + Nicotinamide adenine dinucleotide phosphate → CO2 + Nicotinamide adenine dinucleotide phosphate - reduced + D-Ribulose 5-phosphate in the cytosol. Phosphogluconate dehydrogenase (EC 1.1.1.351, 1.1.1.44), encoded by SA_RS07605.
- Alpha-D-Ribose 1-phosphate ⇌ Alpha-D-Ribose 5-phosphate in the cytosol. Phosphopentomutase (EC 5.4.2, 5.4.2.2, 5.4.2.7), encoded by SA_RS00840.
- Alpha-D-Ribose 5-phosphate + D-Xylulose 5-phosphate ⇌ Glyceraldehyde 3-phosphate + Sedoheptulose 7-phosphate in the cytosol. Transketolase (EC 2.2.1.1), encoded by SA_RS06690.
- ATP + D-Ribose → ADP + H+ + Alpha-D-Ribose 5-phosphate in the cytosol. Ribokinase (EC 2.7.1.15), encoded by SA_RS01520.

Genes: SA_RS07570, SA_RS07605, SA_RS00840, SA_RS01520, SA_RS06690

Subsystem: Pentose Phosphate Pathway